Pathway: Citrate cycle (TCA cycle) - Escherichia coli O55:H7 RM12579 (EPEC)
KEGG pathway elr00020
Organism: Escherichia coli O55:H7 RM12579 (EPEC) (Prokaryotes > Bacteria > Enterobacteria > Escherichia)
Projected from a reference pathway through KEGG orthologs, so not all of it need apply to this organism.
Only part of this genome's gene assignments is listed here.
Class: Metabolism > Carbohydrate metabolism

Citrate cycle (TCA cycle, Krebs cycle) (module M00009, complete in this genome):
1) Acetyl-CoA + Oxaloacetate <=> Citrate. Citrate + CoA <=> Acetyl-CoA + H2O + Oxaloacetate (R00351, EC 2.3.3.1, 2.3.3.5). Catalysed by citrate synthase: gltA (ECO55CA74_04255); 2-methylcitrate synthase: ECO55CA74_02120.
2) Citrate <=> Isocitrate. Citrate <=> cis-Aconitate + H2O (R01325, EC 4.2.1.3). Catalysed by aconitate hydratase: ECO55CA74_04535, ECO55CA74_07870; aconitate hydratase 2 / 2-methylisocitrate dehydratase: ECO55CA74_00580. Then: Isocitrate <=> cis-Aconitate + H2O (R01900, EC 4.2.1.3). Catalysed by aconitate hydratase: ECO55CA74_04535, ECO55CA74_07870; aconitate hydratase 2 / 2-methylisocitrate dehydratase: ECO55CA74_00580. Alternatively: Citrate <=> Isocitrate (R01324, EC 4.2.1.3). Catalysed by aconitate hydratase: ECO55CA74_04535, ECO55CA74_07870; aconitate hydratase 2 / 2-methylisocitrate dehydratase: ECO55CA74_00580.
3) Isocitrate => 2-Oxoglutarate. Isocitrate + NADP+ <=> Oxalosuccinate + NADPH + H+ (R01899, EC 1.1.1.42). Catalysed by isocitrate dehydrogenase: ECO55CA74_06900. Then: Oxalosuccinate <=> 2-Oxoglutarate + CO2 (R00268, EC 1.1.1.42). Catalysed by isocitrate dehydrogenase: ECO55CA74_06900. Alternatively: Isocitrate + NADP+ <=> 2-Oxoglutarate + CO2 + NADPH + H+ (R00267, EC 1.1.1.42). Catalysed by isocitrate dehydrogenase: ECO55CA74_06900.
4) 2-Oxoglutarate + Enzyme N6-(lipoyl)lysine => [Dihydrolipoyllysine-residue succinyltransferase] S-succinyldihydrolipoyllysine. 2-Oxoglutarate + Thiamin diphosphate <=> 3-Carboxy-1-hydroxypropyl-ThPP + CO2 (R00621, EC 1.2.4.2). Catalysed by 2-oxoglutarate dehydrogenase E1 component: sucA (ECO55CA74_04285). Then: 3-Carboxy-1-hydroxypropyl-ThPP + Enzyme N6-(lipoyl)lysine <=> [Dihydrolipoyllysine-residue succinyltransferase] S-succinyldihydrolipoyllysine + Thiamin diphosphate (R03316, EC 1.2.4.2). Catalysed by 2-oxoglutarate dehydrogenase E1 component: sucA. Alternatively: 2-Oxoglutarate + Enzyme N6-(lipoyl)lysine <=> [Dihydrolipoyllysine-residue succinyltransferase] S-succinyldihydrolipoyllysine + CO2 (R01700, EC 1.2.4.2). Catalysed by 2-oxoglutarate dehydrogenase E1 component: sucA.
5) [Dihydrolipoyllysine-residue succinyltransferase] S-succinyldihydrolipoyllysine <=> Succinyl-CoA + Enzyme N6-(dihydrolipoyl)lysine. Succinyl-CoA + Enzyme N6-(dihydrolipoyl)lysine <=> CoA + [Dihydrolipoyllysine-residue succinyltransferase] S-succinyldihydrolipoyllysine (R02570, EC 2.3.1.61). Catalysed by 2-oxoglutarate dehydrogenase E2 component (dihydrolipoamide succinyltransferase): ECO55CA74_04290.
6) Enzyme N6-(dihydrolipoyl)lysine <=> Enzyme N6-(lipoyl)lysine. Enzyme N6-(dihydrolipoyl)lysine + NAD+ <=> Enzyme N6-(lipoyl)lysine + NADH + H+ (R07618, EC 1.8.1.4). Catalysed by dihydrolipoyl dehydrogenase: ECO55CA74_00570.
7) Succinyl-CoA <=> Succinate. ATP + Succinate + CoA <=> ADP + Orthophosphate + Succinyl-CoA (R00405, EC 6.2.1.5). Catalysed by succinyl-CoA synthetase alpha subunit: ECO55CA74_04300; succinyl-CoA synthetase beta subunit: sucC (ECO55CA74_04295).
8) Succinate <=> Fumarate. Quinone + Succinate <=> Hydroquinone + Fumarate (R02164, EC 1.3.5.1). Catalysed by succinate dehydrogenase flavoprotein subunit: sdhA (ECO55CA74_04270); succinate dehydrogenase iron-sulfur subunit: sdhB (ECO55CA74_04275); succinate dehydrogenase cytochrome b subunit: sdhC (ECO55CA74_04260); succinate dehydrogenase membrane anchor subunit: sdhD (ECO55CA74_04265); succinate dehydrogenase flavoprotein subunit: ECO55CA74_23900; succinate dehydrogenase iron-sulfur subunit: ECO55CA74_23895; succinate dehydrogenase subunit C: ECO55CA74_23890; succinate dehydrogenase subunit D: ECO55CA74_23885.
9) Fumarate <=> (S)-Malate. (S)-Malate <=> Fumarate + H2O (R01082, EC 4.2.1.2). Catalysed by fumarate hydratase D: ECO55CA74_10170; fumarate hydratase, class I: ECO55CA74_04320, ECO55CA74_09850, ECO55CA74_23720; fumarate hydratase, class II: fumC (ECO55CA74_09845); fumarate hydratase E: ECO55CA74_17105.
10) (S)-Malate => Oxaloacetate. (S)-Malate + NAD+ <=> Oxaloacetate + NADH + H+ (R00342, EC 1.1.1.37). Catalysed by malate dehydrogenase: ECO55CA74_18880. Alternatively: (S)-Malate + Quinone <=> Oxaloacetate + Hydroquinone (R00361, EC 1.1.5.4). Catalysed by malate dehydrogenase (quinone): ECO55CA74_13610.

Pyruvate oxidation, pyruvate => acetyl-CoA (module M00307, complete in this genome):
1) Pyruvate + Thiamin diphosphate => 2-(alpha-Hydroxyethyl)thiamine diphosphate. Pyruvate + Thiamin diphosphate <=> 2-(alpha-Hydroxyethyl)thiamine diphosphate + CO2 (R00014, EC 1.2.4.1). Catalysed by pyruvate dehydrogenase E1 component: aceE (ECO55CA74_00560).
2) 2-(alpha-Hydroxyethyl)thiamine diphosphate + Enzyme N6-(lipoyl)lysine <=> [Dihydrolipoyllysine-residue acetyltransferase] S-acetyldihydrolipoyllysine + Thiamin diphosphate (R03270, EC 1.2.4.1). Catalysed by pyruvate dehydrogenase E1 component: aceE.
3) [Dihydrolipoyllysine-residue acetyltransferase] S-acetyldihydrolipoyllysine <=> Acetyl-CoA + Enzyme N6-(dihydrolipoyl)lysine. Acetyl-CoA + Enzyme N6-(dihydrolipoyl)lysine <=> CoA + [Dihydrolipoyllysine-residue acetyltransferase] S-acetyldihydrolipoyllysine (R02569, EC 2.3.1.12). Catalysed by pyruvate dehydrogenase E2 component (dihydrolipoyllysine-residue acetyltransferase): aceF (ECO55CA74_00565).
  Alternative to steps 1-3: Pyruvate => Acetyl-CoA. Pyruvate + CoA + NAD+ <=> Acetyl-CoA + CO2 + NADH + H+ (R00209, EC 1.2.1.104). Catalysed by pyruvate dehydrogenase E1 component: aceE; dihydrolipoyl dehydrogenase: ECO55CA74_00570; pyruvate dehydrogenase E2 component (dihydrolipoyllysine-residue acetyltransferase): aceF. Alternatively: 2 Reduced ferredoxin + Acetyl-CoA + CO2 + 2 H+ <=> 2 Oxidized ferredoxin + Pyruvate + CoA (R01196, EC 1.2.7.1). Catalysed by pyruvate-ferredoxin/flavodoxin oxidoreductase: ECO55CA74_08580. Alternatively: Pyruvate + CoA + Oxidized flavodoxin <=> Acetyl-CoA + CO2 + Reduced flavodoxin (R10866, EC 1.2.8.1). Catalysed by pyruvate-ferredoxin/flavodoxin oxidoreductase: ECO55CA74_08580.
4) Enzyme N6-(dihydrolipoyl)lysine <=> Enzyme N6-(lipoyl)lysine. Reaction R07618 (ECO55CA74_00570), as in step 6 of module M00009.

Further reactions:
  Oxaloacetate => Phosphoenolpyruvate. ATP + Oxaloacetate <=> ADP + Phosphoenolpyruvate + CO2 (R00341, EC 4.1.1.49). Catalysed by phosphoenolpyruvate carboxykinase (ATP): ECO55CA74_19575.

Modules complete in this genome:
  Citrate cycle, first carbon oxidation, oxaloacetate => 2-oxoglutarate (M00010)
  Citrate cycle, second carbon oxidation, 2-oxoglutarate => oxaloacetate (M00011)
  Gluconeogenesis, oxaloacetate => fructose-6P (M00003)
  Citrate cycle (TCA cycle, Krebs cycle) (M00009)
  Pyruvate oxidation, pyruvate => acetyl-CoA (M00307)
  Methylcitrate cycle (M00982)
